59842.0 (lanl/friendlyNets): beta-Alanine metabolism
Organism: Paenibacillus chondroitinus
3 reactions and 6 genes.
The model file names no subsystems; reactions are grouped by the subsystem or pathway that their identifiers have in BiGG, VMH, KEGG or MetaCyc, so a group may be only a fragment of its pathway.

reaction | equation | compartment | EC | gene rule | PMID
L-aspartate 1-carboxy-lyase (beta-alanine-forming) | L-Aspartate + H+ → CO2 + beta-Alanine | cytosol | 4.1.1.11, 4.1.1.15 | WP_127451443.1 or WP_127449543.1 | -
3-aminopropanal:NAD+ oxidoreductase | NADH + 2 H+ + beta-Alanine ⇌ 3-Aminopropanal + H2O + NAD | cytosol | 1.2.1.-, 1.2.1.19, 1.2.1.3 | WP_127458618.1 or WP_127453984.1 or WP_127449089.1 | -
(R)-Pantoate:beta-alanine ligase (AMP-forming) | ATP + beta-Alanine + Pantoate → PPi + AMP + 2 H+ + PAN | cytosol | 6.3.2.1 | WP_127451815.1 | -